Microbial metabolism in diverse environments - Paenibacillus marchantiae (part 2 of 2)
KEGG pathway pmah01120
Organism: Paenibacillus marchantiae (Prokaryotes > Bacteria > Bacilli > Paenibacillus)
Projected from a reference pathway through KEGG orthologs, so not all of it need apply to this organism.

## Further reactions
Hydroxymethylbilane <=> Uroporphyrinogen III. Hydroxymethylbilane <=> Uroporphyrinogen III + H2O (R03165, EC 4.2.1.75). Catalysed by uroporphyrinogen-III synthase: PTQ21_02925; uroporphyrinogen III methyltransferase / synthase: cobA (PTQ21_30410).
Uroporphyrinogen III <=> Precorrin 2. 2 S-Adenosyl-L-methionine + Uroporphyrinogen III <=> 2 S-Adenosyl-L-homocysteine + Precorrin 2 (R03194, EC 2.1.1.107). Catalysed by uroporphyrinogen III methyltransferase / synthase: cobA.
3-Phospho-D-glycerate <=> 3-Phosphonooxypyruvate. 3-Phospho-D-glycerate + NAD+ <=> 3-Phosphonooxypyruvate + NADH + H+ (R01513, EC 1.1.1.95). Catalysed by D-3-phosphoglycerate dehydrogenase / 2-oxoglutarate reductase: serA (PTQ21_25695).
Glycerone phosphate <=> Methylglyoxal. Glycerone phosphate <=> Methylglyoxal + Orthophosphate (R01016, EC 4.2.3.3). Catalysed by methylglyoxal synthase: mgsA (PTQ21_25365).
D-Ribose 5-phosphate <=> 5-Phospho-alpha-D-ribose 1-diphosphate. ATP + D-Ribose 5-phosphate <=> AMP + 5-Phospho-alpha-D-ribose 1-diphosphate (R01049, EC 2.7.6.1). Catalysed by ribose-phosphate pyrophosphokinase: PTQ21_05375, PTQ21_05980.
L-Serine <=> O-Acetyl-L-serine. L-Serine + Acetyl-CoA <=> O-Acetyl-L-serine + CoA (R00586, EC 2.3.1.30). Catalysed by serine O-acetyltransferase: cysE (PTQ21_01810).
Hydrogen sulfide + O-Acetyl-L-serine <=> Acetate + L-Cysteine. O-Acetyl-L-serine + Hydrogen sulfide <=> L-Cysteine + Acetate (R00897, EC 2.5.1.47). Catalysed by cysteine synthase: cysK (PTQ21_05510), cysK (PTQ21_17425), cysK (PTQ21_26355).
L-Serine <=> 5,10-Methylenetetrahydromethanopterin. L-Serine + 5,6,7,8-Tetrahydromethanopterin <=> 5,10-Methylenetetrahydromethanopterin + Glycine + H2O (R09099, EC 2.1.2.1). Catalysed by glycine hydroxymethyltransferase: PTQ21_02480.
2-Phospho-D-glycerate <=> 3-Phospho-D-glycerate (R01518, EC 5.4.2.11, 5.4.2.12). Catalysed by 2,3-bisphosphoglycerate-dependent phosphoglycerate mutase: gpmA (PTQ21_00965), PTQ21_13920, PTQ21_17245, PTQ21_17840; 2,3-bisphosphoglycerate-independent phosphoglycerate mutase: gpmI (PTQ21_06110); 2,3-bisphosphoglycerate-dependent phosphoglycerate mutase: PTQ21_07550, PTQ21_10360.
alpha-D-Glucose 6-phosphate <=> beta-D-Fructose 6-phosphate (R02740, EC 5.3.1.9). Catalysed by glucose-6-phosphate isomerase: PTQ21_12475.
4-Hydroxybenzoate <=> Phenol. 4-Hydroxybenzoate <=> Phenol + CO2 (R01238, EC 4.1.1.61). Catalysed by flavin prenyltransferase: PTQ21_25525.
2,3-Dihydroxytoluene <=> 2-Hydroxy-6-keto-2,4-heptadienoate. 2,3-Dihydroxytoluene + Oxygen <=> 2-Hydroxy-6-keto-2,4-heptadienoate (R04089, EC 1.13.11.2). Catalysed by catechol 2,3-dioxygenase: PTQ21_11675.
S-(Hydroxymethyl)glutathione <=> S-Formylglutathione. S-(Hydroxymethyl)glutathione + NAD+ <=> S-Formylglutathione + NADH + H+ (R06983, EC 1.1.1.284). Catalysed by S-(hydroxymethyl)glutathione dehydrogenase / alcohol dehydrogenase: PTQ21_15110.
4-Hydroxybenzaldehyde <=> 4-Hydroxybenzoate. 4-Hydroxybenzaldehyde + NADP+ + H2O <=> 4-Hydroxybenzoate + NADPH + H+ (R01294, EC 1.2.1.96). Catalysed by 4-hydroxybenzaldehyde dehydrogenase (NADP+): PTQ21_17060.
D-Gluconic acid <=> 6-Phospho-D-gluconate. ATP + D-Gluconic acid <=> ADP + 6-Phospho-D-gluconate (R01737, EC 2.7.1.12). Catalysed by gluconokinase: gntK (PTQ21_03460), gntK (PTQ21_05170).
2-Dehydro-3-deoxy-D-gluconate <=> (4S)-4,6-Dihydroxy-2,5-dioxohexanoate. 2-Dehydro-3-deoxy-D-gluconate + NAD+ <=> (4S)-4,6-Dihydroxy-2,5-dioxohexanoate + NADH + H+ (R01542, EC 1.1.1.127). Catalysed by 2-dehydro-3-deoxy-D-gluconate 5-dehydrogenase: kduD (PTQ21_00785).
L-Aspartate 4-semialdehyde <=> (2S,4S)-4-Hydroxy-2,3,4,5-tetrahydrodipicolinate. L-Aspartate 4-semialdehyde + Pyruvate <=> (2S,4S)-4-Hydroxy-2,3,4,5-tetrahydrodipicolinate + H2O (R10147, EC 4.3.3.7). Catalysed by 4-hydroxy-tetrahydrodipicolinate synthase: dapA (PTQ21_16780), dapA (PTQ21_23520).
Xanthine <=> Urate. Xanthine + NAD+ + H2O <=> Urate + NADH + H+ (R02103, EC 1.17.1.4). Catalysed by xanthine dehydrogenase molybdenum-binding subunit: PTQ21_21095, PTQ21_21105, pucD (PTQ21_21110), PTQ21_21115.
Urate <=> 5-Hydroxyisourate. Urate + Oxygen + H2O <=> 5-Hydroxyisourate + Hydrogen peroxide (R02106, EC 1.7.3.3). Catalysed by urate oxidase / 2-oxo-4-hydroxy-4-carboxy-5-ureidoimidazoline decarboxylase: pucL (PTQ21_21060).
5-Hydroxyisourate <=> 5-Hydroxy-2-oxo-4-ureido-2,5-dihydro-1H-imidazole-5-carboxylate. 5-Hydroxyisourate + H2O <=> 5-Hydroxy-2-oxo-4-ureido-2,5-dihydro-1H-imidazole-5-carboxylate (R06601, EC 3.5.2.17). Catalysed by 5-hydroxyisourate hydrolase: uraH (PTQ21_21065).
5-Hydroxy-2-oxo-4-ureido-2,5-dihydro-1H-imidazole-5-carboxylate <=> (S)-Allantoin. 5-Hydroxy-2-oxo-4-ureido-2,5-dihydro-1H-imidazole-5-carboxylate <=> (S)-Allantoin + CO2 (R06604, EC 4.1.1.97). Catalysed by urate oxidase / 2-oxo-4-hydroxy-4-carboxy-5-ureidoimidazoline decarboxylase: pucL.
(S)-Allantoin <=> Allantoate. (S)-Allantoin + H2O <=> Allantoate (R02425, EC 3.5.2.5). Catalysed by allantoinase: allB (PTQ21_21070).
Urea <=> HCO3- + Ammonia. Urea + 2 H2O <=> HCO3- + 2 Ammonia (R13420, EC 3.5.1.5). Catalysed by urease subunit alpha: ureC (PTQ21_12035); urease subunit beta: PTQ21_12040; urease subunit gamma: PTQ21_12045.
Ammonia <=> L-Glutamine. ATP + L-Glutamate + Ammonia <=> ADP + Orthophosphate + L-Glutamine (R00253, EC 6.3.1.2). Catalysed by glutamine synthetase: glnA (PTQ21_14435), glnA (PTQ21_24455).
Allantoate <=> (S)-Ureidoglycine. Allantoate + H2O <=> (S)-Ureidoglycine + Ammonia + CO2 (R02423, EC 3.5.3.9). Catalysed by allantoate deiminase: PTQ21_02660, PTQ21_21075.
Urate <=> 5-Hydroxyisourate. Urate + NADH + H+ + Oxygen <=> 5-Hydroxyisourate + NAD+ + H2O (R09514, EC 1.14.13.113). Catalysed by FAD-dependent urate hydroxylase: PTQ21_15075.
1,3,7-Trimethyluric acid <=> 3,6,8-Trimethylallantoin. 1,3,7-Trimethyluric acid + Oxygen + 2 H2O <=> 3,6,8-Trimethylallantoin + CO2 + Hydrogen peroxide (R07981, EC 1.7.3.3). Catalysed by urate oxidase / 2-oxo-4-hydroxy-4-carboxy-5-ureidoimidazoline decarboxylase: pucL.
Acrylic acid <=> Acrylamide. Acrylic acid + Ammonia <=> Acrylamide + H2O (R05551, EC 3.5.1.4). Catalysed by amidase: PTQ21_08835, PTQ21_20875.
3'-Phosphoadenylyl sulfate <=> Adenylyl sulfate. 3'-Phosphoadenylyl sulfate + H2O <=> Adenylyl sulfate + Orthophosphate (R00508, EC 3.1.3.7). Catalysed by bifunctional oligoribonuclease and PAP phosphatase NrnA: PTQ21_16725.
O-Succinyl-L-homoserine + Hydrogen sulfide <=> L-Homocysteine + Succinate (R01288, EC 2.5.1.48). Catalysed by cystathionine gamma-synthase: PTQ21_14325.
Thiosulfate <=> Sulfite. Thiosulfate + Cyanide ion <=> Sulfite + Thiocyanate (R01931, EC 2.8.1.1). Catalysed by thiosulfate/3-mercaptopyruvate sulfurtransferase: PTQ21_28405.
D-Glucose 1-phosphate <=> UDP-glucose. UTP + D-Glucose 1-phosphate <=> Diphosphate + UDP-glucose (R00289, EC 2.7.7.9). Catalysed by UTP--glucose-1-phosphate uridylyltransferase: galU (PTQ21_01945), galU (PTQ21_11550), galU (PTQ21_18955).
UDP-glucose <=> UDP-glucuronate. UDP-glucose + H2O + 2 NAD+ <=> UDP-glucuronate + 2 NADH + 2 H+ (R00286, EC 1.1.1.22). Catalysed by UDPglucose 6-dehydrogenase: PTQ21_11605.
Ethanol <=> Acetaldehyde. Ethanol + NADP+ <=> Acetaldehyde + NADPH + H+ (R00746, EC 1.1.1.2). Catalysed by alcohol dehydrogenase (NADP+): PTQ21_23765.
Ethanol <=> Acetaldehyde. Ethanol + NAD+ <=> Acetaldehyde + NADH + H+ (R00754, EC 1.1.1.1). Catalysed by alcohol dehydrogenase: PTQ21_20835; S-(hydroxymethyl)glutathione dehydrogenase / alcohol dehydrogenase: PTQ21_15110; acetaldehyde dehydrogenase / alcohol dehydrogenase: adhE.
D-Fructose 1-phosphate <=> Glycerone phosphate. D-Fructose 1-phosphate <=> Glycerone phosphate + D-Glyceraldehyde (R02568, EC 4.1.2.13). Catalysed by fructose-bisphosphate aldolase, class II: fba.
alpha-D-Glucose <=> beta-D-Glucose (R01602, EC 5.1.3.3). Catalysed by aldose 1-epimerase: PTQ21_00095, PTQ21_20040, PTQ21_21040.
beta-D-Glucose <=> beta-D-Glucose 6-phosphate. ATP + beta-D-Glucose <=> ADP + beta-D-Glucose 6-phosphate (R01600, EC 2.7.1.2). Catalysed by glucokinase: PTQ21_06045, PTQ21_28245.
alpha-D-Glucose <=> alpha-D-Glucose 6-phosphate. ATP + alpha-D-Glucose <=> ADP + alpha-D-Glucose 6-phosphate (R01786, EC 2.7.1.2). Catalysed by glucokinase: PTQ21_06045, PTQ21_28245.
D-Glucose 1-phosphate <=> alpha-D-Glucose 6-phosphate (R00959, EC 5.4.2.2). Catalysed by phosphoglucomutase: PTQ21_02360.
Butanal <=> Butanoyl-CoA. Butanal + CoA + NAD+ <=> Butanoyl-CoA + NADH + H+ (R01172, EC 1.2.1.10). Catalysed by acetaldehyde dehydrogenase / alcohol dehydrogenase: adhE.
Butanoyl-CoA <=> Crotonoyl-CoA. Butanoyl-CoA + NAD+ <=> Crotonoyl-CoA + NADH + H+ (R01171, EC 1.3.1.44). Catalysed by enoyl-[acyl-carrier protein] reductase / trans-2-enoyl-CoA reductase (NAD+): PTQ21_29625.
myo-Inositol <=> 2,4,6/3,5-Pentahydroxycyclohexanone. myo-Inositol + NAD+ <=> 2,4,6/3,5-Pentahydroxycyclohexanone + NADH + H+ (R01183, EC 1.1.1.18). Catalysed by myo-inositol 2-dehydrogenase / D-chiro-inositol 1-dehydrogenase: PTQ21_03420, iolG (PTQ21_06695).
2,4,6/3,5-Pentahydroxycyclohexanone <=> 3D-3,5/4-Trihydroxycyclohexane-1,2-dione. 2,4,6/3,5-Pentahydroxycyclohexanone <=> 3D-3,5/4-Trihydroxycyclohexane-1,2-dione + H2O (R02782, EC 4.2.1.44). Catalysed by inosose dehydratase: iolE (PTQ21_06680).
3D-3,5/4-Trihydroxycyclohexane-1,2-dione <=> 5-Deoxy-D-glucuronate. 3D-3,5/4-Trihydroxycyclohexane-1,2-dione + H2O <=> 5-Deoxy-D-glucuronate (R08603, EC 3.7.1.22). Catalysed by 3D-(3,5/4)-trihydroxycyclohexane-1,2-dione acylhydrolase (decyclizing): iolD (PTQ21_06675).
5-Deoxy-D-glucuronate <=> 2-Deoxy-5-keto-D-gluconic acid (R08503, EC 5.3.1.30). Catalysed by 5-deoxy-glucuronate isomerase: iolB (PTQ21_06700).
2-Deoxy-5-keto-D-gluconic acid <=> 2-Deoxy-5-keto-D-gluconic acid 6-phosphate. 2-Deoxy-5-keto-D-gluconic acid + ATP <=> 2-Deoxy-5-keto-D-gluconic acid 6-phosphate + ADP (R05661, EC 2.7.1.92). Catalysed by 5-dehydro-2-deoxygluconokinase: iolC (PTQ21_06685).
D-Glucuronate <=> D-Fructuronate (R01482, EC 5.3.1.12). Catalysed by glucuronate isomerase: uxaC.
Pyridoxamine <=> Pyridoxal. Pyridoxamine + H2O + Oxygen <=> Pyridoxal + Ammonia + Hydrogen peroxide (R01710, EC 1.4.3.5). Catalysed by pyridoxamine 5'-phosphate oxidase: PTQ21_13315.
Pyridoxine <=> Pyridoxal. Pyridoxine + Oxygen <=> Pyridoxal + Hydrogen peroxide (R01711, EC 1.4.3.5). Catalysed by pyridoxamine 5'-phosphate oxidase: PTQ21_13315.
L-Homoserine <=> O-Phospho-L-homoserine. ATP + L-Homoserine <=> ADP + O-Phospho-L-homoserine (R01771, EC 2.7.1.39). Catalysed by homoserine kinase: thrB (PTQ21_30270).
O-Phospho-L-homoserine <=> L-Threonine. O-Phospho-L-homoserine + H2O <=> L-Threonine + Orthophosphate (R01466, EC 4.2.3.1). Catalysed by threonine synthase: thrC (PTQ21_30275).
L-Threonine <=> Glycine. L-Threonine <=> Glycine + Acetaldehyde (R00751, EC 4.1.2.48). Catalysed by threonine aldolase: PTQ21_19730.
L-Homoserine <=> L-Aspartate 4-semialdehyde. L-Homoserine + NAD+ <=> L-Aspartate 4-semialdehyde + NADH + H+ (R01773, EC 1.1.1.3). Catalysed by homoserine dehydrogenase: PTQ21_30280.
L-Homoserine <=> L-Aspartate 4-semialdehyde. L-Homoserine + NADP+ <=> L-Aspartate 4-semialdehyde + NADPH + H+ (R01775, EC 1.1.1.3). Catalysed by homoserine dehydrogenase: PTQ21_30280.
L-Homoserine <=> O-Succinyl-L-homoserine. Succinyl-CoA + L-Homoserine <=> CoA + O-Succinyl-L-homoserine (R01777, EC 2.3.1.46). Catalysed by homoserine O-acetyltransferase/O-succinyltransferase: PTQ21_21960, PTQ21_22795; homoserine O-succinyltransferase/O-acetyltransferase: metA (PTQ21_14320).
Pectate <=> 4-(4-Deoxy-alpha-D-gluc-4-enuronosyl)-D-galacturonate. Pectate <=> 4-(4-Deoxy-alpha-D-gluc-4-enuronosyl)-D-galacturonate + Pectate (R02361, EC 4.2.2.2). Catalysed by pectate lyase: PTQ21_03775; pectate lyase C: PTQ21_09655.
L-Rhamnose <=> L-Rhamnulose (R02437, EC 5.3.1.14). Catalysed by L-rhamnose isomerase: rhaA (PTQ21_18815).
L-Rhamnulose <=> L-Rhamnulose 1-phosphate. ATP + L-Rhamnulose <=> ADP + L-Rhamnulose 1-phosphate (R03014, EC 2.7.1.5). Catalysed by rhamnulokinase: PTQ21_17670, PTQ21_21205.
L-Rhamnulose 1-phosphate <=> (S)-Lactaldehyde + Glycerone phosphate. L-Rhamnulose 1-phosphate <=> Glycerone phosphate + (S)-Lactaldehyde (R02263, EC 4.1.2.19). Catalysed by rhamnulose-1-phosphate aldolase: rhaD (PTQ21_11820).
(S)-Lactate <=> Pyruvate. (S)-Lactate + NAD+ <=> Pyruvate + NADH + H+ (R00703, EC 1.1.1.27). Catalysed by L-lactate dehydrogenase: PTQ21_07690, PTQ21_20915.
4-Hydroxyphenylacetate <=> 3,4-Dihydroxyphenylacetate. 4-Hydroxyphenylacetate + Oxygen + NADH + H+ <=> 3,4-Dihydroxyphenylacetate + NAD+ + H2O (R02698, EC 1.14.14.9). Catalysed by 4-hydroxyphenylacetate 3-monooxygenase: PTQ21_25030; anthranilate 3-monooxygenase (FAD) / 4-hydroxyphenylacetate 3-monooxygenase: PTQ21_18440; FAD reductase [NAD(P)H]: PTQ21_20410.
N-Succinyl-LL-2,6-diaminoheptanedioate <=> LL-2,6-Diaminoheptanedioate. N-Succinyl-LL-2,6-diaminoheptanedioate + H2O <=> Succinate + LL-2,6-Diaminoheptanedioate (R02734, EC 3.5.1.18). Catalysed by succinyl-diaminopimelate desuccinylase: PTQ21_08010.
LL-2,6-Diaminoheptanedioate <=> meso-2,6-Diaminoheptanedioate (R02735, EC 5.1.1.7). Catalysed by diaminopimelate epimerase: dapF (PTQ21_26615).
meso-2,6-Diaminoheptanedioate <=> L-Lysine. meso-2,6-Diaminoheptanedioate <=> L-Lysine + CO2 (R00451, EC 4.1.1.20). Catalysed by diaminopimelate decarboxylase: lysA (PTQ21_25800).
L-Fucose <=> L-Fuculose (R03163, EC 5.3.1.25, 5.3.1.3). Catalysed by L-fucose/D-arabinose isomerase: PTQ21_21200.
L-Fuculose 1-phosphate <=> (S)-Lactaldehyde + Glycerone phosphate. L-Fuculose 1-phosphate <=> Glycerone phosphate + (S)-Lactaldehyde (R02262, EC 4.1.2.17). Catalysed by L-fuculose-phosphate aldolase: PTQ21_21210.
D-Fructose <=> D-Fructose 1-phosphate. Protein N(pi)-phospho-L-histidine + D-Fructose <=> Protein histidine + D-Fructose 1-phosphate (R03232, EC 2.7.1.202). Catalysed by fructose PTS system EIIBC or EIIC component: PTQ21_15100.
2-Carboxy-2,5-dihydro-5-oxofuran-2-acetate <=> 2-Oxo-2,3-dihydrofuran-5-acetate. 2-Carboxy-2,5-dihydro-5-oxofuran-2-acetate <=> 2-Oxo-2,3-dihydrofuran-5-acetate + CO2 (R03470, EC 4.1.1.44). Catalysed by 4-carboxymuconolactone decarboxylase: PTQ21_14770, PTQ21_23735.
O-Phospho-L-serine <=> 3-Phosphonooxypyruvate. O-Phospho-L-serine + 2-Oxoglutarate <=> 3-Phosphonooxypyruvate + L-Glutamate (R04173, EC 2.6.1.52). Catalysed by phosphoserine aminotransferase: serC (PTQ21_14440).
2,3,4,5-Tetrahydrodipicolinate <=> (2S,4S)-4-Hydroxy-2,3,4,5-tetrahydrodipicolinate. 2,3,4,5-Tetrahydrodipicolinate + NAD+ + H2O <=> (2S,4S)-4-Hydroxy-2,3,4,5-tetrahydrodipicolinate + NADH + H+ (R04198, EC 1.17.1.8). Catalysed by 4-hydroxy-tetrahydrodipicolinate reductase: dapB (PTQ21_25370).
2,3,4,5-Tetrahydrodipicolinate <=> (2S,4S)-4-Hydroxy-2,3,4,5-tetrahydrodipicolinate. 2,3,4,5-Tetrahydrodipicolinate + NADP+ + H2O <=> (2S,4S)-4-Hydroxy-2,3,4,5-tetrahydrodipicolinate + NADPH + H+ (R04199, EC 1.17.1.8). Catalysed by 4-hydroxy-tetrahydrodipicolinate reductase: dapB.
N-Succinyl-LL-2,6-diaminoheptanedioate <=> N-Succinyl-2-L-amino-6-oxoheptanedioate. N-Succinyl-LL-2,6-diaminoheptanedioate + 2-Oxoglutarate <=> N-Succinyl-2-L-amino-6-oxoheptanedioate + L-Glutamate (R04475, EC 2.6.1.17). Catalysed by acetylornithine/N-succinyldiaminopimelate aminotransferase: PTQ21_02090.
3-Sulfocatechol <=> 2-Hydroxymuconate. 3-Sulfocatechol + Oxygen + H2O <=> 2-Hydroxymuconate + Sulfite (R07795, EC 1.13.11.2). Catalysed by catechol 2,3-dioxygenase: PTQ21_11675.
Parathion <=> Paraoxon. Parathion + [Reduced NADPH---hemoprotein reductase] + Oxygen <=> Paraoxon + [Oxidized NADPH---hemoprotein reductase] + Sulfur + H2O (R05259, EC 1.14.14.1). Catalysed by cytochrome P450 / NADPH-cytochrome P450 reductase: PTQ21_17700, PTQ21_19085.
Chloroacetaldehyde <=> Chloroacetic acid. Chloroacetaldehyde + NAD+ + H2O <=> Chloroacetic acid + NADH + H+ (R05286, EC 1.2.1.3). Catalysed by aldehyde dehydrogenase (NAD+): PTQ21_21380, PTQ21_24365.
trans-3-Chloro-2-propene-1-ol <=> trans-3-Chloroallyl aldehyde. trans-3-Chloro-2-propene-1-ol + NAD+ <=> trans-3-Chloroallyl aldehyde + NADH + H+ (R05233, EC 1.1.1.1). Catalysed by alcohol dehydrogenase: PTQ21_20835; S-(hydroxymethyl)glutathione dehydrogenase / alcohol dehydrogenase: PTQ21_15110; acetaldehyde dehydrogenase / alcohol dehydrogenase: adhE.
trans-3-Chloroallyl aldehyde <=> trans-3-Chloroacrylic acid. trans-3-Chloroallyl aldehyde + H2O <=> trans-3-Chloroacrylic acid + 2 H+ (R05237, EC 1.2.1.3). Catalysed by aldehyde dehydrogenase (NAD+): PTQ21_21380, PTQ21_24365.
cis-3-Chloro-2-propene-1-ol <=> cis-3-Chloroallyl aldehyde. cis-3-Chloro-2-propene-1-ol + NAD+ <=> cis-3-Chloroallyl aldehyde + NADH + H+ (R05234, EC 1.1.1.1). Catalysed by alcohol dehydrogenase: PTQ21_20835; S-(hydroxymethyl)glutathione dehydrogenase / alcohol dehydrogenase: PTQ21_15110; acetaldehyde dehydrogenase / alcohol dehydrogenase: adhE.
cis-3-Chloroallyl aldehyde <=> cis-3-Chloroacrylic acid. cis-3-Chloroallyl aldehyde + H2O <=> cis-3-Chloroacrylic acid + 2 H+ (R05238, EC 1.2.1.3). Catalysed by aldehyde dehydrogenase (NAD+): PTQ21_21380, PTQ21_24365.
3-Vinylcatechol <=> 2-Hydroxy-6-oxoocta-2,4,7-trienoate. 3-Vinylcatechol + Oxygen <=> 2-Hydroxy-6-oxoocta-2,4,7-trienoate (R05404, EC 1.13.11.2). Catalysed by catechol 2,3-dioxygenase: PTQ21_11675.
4-Chlorocatechol <=> 5-Chloro-2-hydroxymuconic semialdehyde. 4-Chlorocatechol + Oxygen <=> 5-Chloro-2-hydroxymuconic semialdehyde (R05406, EC 1.13.11.2). Catalysed by catechol 2,3-dioxygenase: PTQ21_11675.
D-Mannonate <=> 2-Dehydro-3-deoxy-D-gluconate. D-Mannonate <=> 2-Dehydro-3-deoxy-D-gluconate + H2O (R05606, EC 4.2.1.8). Catalysed by mannonate dehydratase: uxuA (PTQ21_21365); mannonate dehydratase: PTQ21_20475.
1-Hydroxymethylnaphthalene <=> 1-Naphthaldehyde. 1-Hydroxymethylnaphthalene + NAD+ <=> 1-Naphthaldehyde + NADH + H+ (R06917, EC 1.1.1.1). Catalysed by alcohol dehydrogenase: PTQ21_20835; S-(hydroxymethyl)glutathione dehydrogenase / alcohol dehydrogenase: PTQ21_15110; acetaldehyde dehydrogenase / alcohol dehydrogenase: adhE.
(2-Naphthyl)methanol <=> 2-Naphthaldehyde. (2-Naphthyl)methanol + NAD+ <=> 2-Naphthaldehyde + NADH + H+ (R06927, EC 1.1.1.1). Catalysed by alcohol dehydrogenase: PTQ21_20835; S-(hydroxymethyl)glutathione dehydrogenase / alcohol dehydrogenase: PTQ21_15110; acetaldehyde dehydrogenase / alcohol dehydrogenase: adhE.
2-Phenylacetamide <=> Phenylacetic acid. 2-Phenylacetamide + H2O <=> Phenylacetic acid + Ammonia (R02540, EC 3.5.1.4). Catalysed by amidase: PTQ21_08835, PTQ21_20875.
Benzamide <=> Benzoate. Benzamide + H2O <=> Benzoate + Ammonia (R05590, EC 3.5.1.4). Catalysed by amidase: PTQ21_08835, PTQ21_20875.
1D-chiro-Inositol <=> 1-Keto-D-chiro-inositol. 1D-chiro-Inositol + NAD+ <=> 1-Keto-D-chiro-inositol + NADH + H+ (R09951, EC 1.1.1.369). Catalysed by myo-inositol 2-dehydrogenase / D-chiro-inositol 1-dehydrogenase: PTQ21_03420, iolG.
scyllo-Inositol <=> 2,4,6/3,5-Pentahydroxycyclohexanone. scyllo-Inositol + NADP+ <=> 2,4,6/3,5-Pentahydroxycyclohexanone + NADPH + H+ (R09954, EC 1.1.1.-). Catalysed by scyllo-inositol 2-dehydrogenase (NADP+): PTQ21_20760, PTQ21_21180.
Methanesulfonic acid <=> Sulfite. Methanesulfonic acid + Reduced FMN + Oxygen <=> FMN + Sulfite + H2O + Formaldehyde (R10206, EC 1.14.14.34, 1.14.14.5). Catalysed by FMN reductase: ssuE (PTQ21_30930); alkanesulfonate monooxygenase: PTQ21_26420, ssuD (PTQ21_28305).
4-Hydroxy-3-methylbenzaldehyde <=> 4-Hydroxy-3-methylbenzoate. 4-Hydroxy-3-methylbenzaldehyde + NADP+ + H2O <=> 4-Hydroxy-3-methylbenzoate + NADPH + H+ (R11195, EC 1.2.1.96). Catalysed by 4-hydroxybenzaldehyde dehydrogenase (NADP+): PTQ21_17060.

## Other genes on the map
kduI (PTQ21_00795): 5-dehydro-4-deoxy-D-glucuronate isomerase [K01815; EC 5.3.1.17]
PTQ21_16010: RbsD/FucU domain-containing protein [K02431; EC 5.1.3.29]
PTQ21_25595: 2Fe-2S iron-sulfur cluster-binding protein [K04755]

## Modules complete in this genome
Formaldehyde assimilation, ribulose monophosphate pathway (M00345)
Pentose phosphate pathway (Pentose phosphate cycle) (M00004)
Pentose phosphate pathway, oxidative phase, glucose-6P => ribulose-5P (M00006)
Pentose phosphate pathway, non-oxidative phase, fructose-6P => ribose-5P (M00007)
Assimilatory sulfate reduction, sulfate => H2S (M00176)
Galacturonate degradation, bacteria, galacturonate => pyruvate + glyceraldehyde-3P (M00631)
Phosphate acetyltransferase-acetate kinase pathway, acetyl-CoA => acetate (M00579)
Pentose phosphate pathway, archaea, fructose-6P => ribose-5P (M00580)
CAM (Crassulacean acid metabolism), dark (M00168)

## Related pathways
Glycolysis / Gluconeogenesis; Citrate cycle (TCA cycle); Pentose phosphate pathway; Fructose and mannose metabolism; Ascorbate and aldarate metabolism; Purine metabolism; Glycine, serine and threonine metabolism; Lysine biosynthesis; Lysine degradation; Tyrosine metabolism; Phenylalanine metabolism; Benzoate degradation; Inositol phosphate metabolism; Pyruvate metabolism; Dioxin degradation; Xylene degradation; Toluene degradation; Chloroalkane and chloroalkene degradation; Naphthalene degradation; Aminobenzoate degradation; Glyoxylate and dicarboxylate metabolism; Styrene degradation; Methane metabolism; Carbon fixation by Calvin cycle; Other carbon fixation pathways; Vitamin B6 metabolism; Nicotinate and nicotinamide metabolism; Nitrogen metabolism; Sulfur metabolism
